Cardiolipin Biosynthesis CL(13:0/15:0/15:0/a-21:0) (SMP0303883)

Organism: Mus musculus
Category: Metabolite Pathway / Metabolic

Description
Cardiolipin (CL) is an important component of the inner mitochondrial membrane where it constitutes about 20% of the total lipid composition. It is essential for the optimal function of numerous enzymes that are involved in mitochondrial energy metabolism (Wikipedia). Cardiolipin biosynthesis occurs mainly in the mitochondria, but there also exists an alternative synthesis route for CDP-diacylglycerol that takes place in the endoplasmic reticulum. This second route may supplement this pathway. All membrane-localized enzymes are coloured dark green in the image. First, dihydroxyacetone phosphate (or glycerone phosphate) from glycolysis is used by the cytosolic enzyme glycerol-3-phosphate dehydrogenase [NAD(+)] to synthesize sn-glycerol 3-phosphate. Second, the mitochondrial outer membrane enzyme glycerol-3-phosphate acyltransferase esterifies an acyl-group to the sn-1 position of sn-glycerol 3-phosphate to form 1-acyl-sn-glycerol 3-phosphate (lysophosphatidic acid or LPA). Third, the enzyme 1-acyl-sn-glycerol-3-phosphate acyltransferase converts LPA into phosphatidic acid (PA or 1,2-diacyl-sn-glycerol 3-phosphate) by esterifying an acyl-group to the sn-2 position of the glycerol backbone. PA is then transferred to the inner mitochondrial membrane to continue cardiolipin synthesis. Fourth, magnesium-dependent phosphatidate cytidylyltransferase catalyzes the conversion of PA into CDP-diacylglycerol. Fifth, CDP-diacylglycerol--glycerol-3-phosphate 3-phosphatidyltransferase synthesizes phosphatidylglycerophosphate (PGP). Sixth, phosphatidylglycerophosphatase and protein-tyrosine phosphatase dephosphorylates PGP to form phosphatidylglycerol (PG). Last, cardiolipin synthase catalyzes the synthesis of cardiolipin by transferring a phosphatidyl group from a second CDP-diacylglycerol to PG. It requires a divalent metal cation cofactor.

Reactions among these elements
1. Dihydroxyacetone phosphate + NADH => Glycerol 3-phosphate + NAD; catalysed by Glycerol-3-phosphate dehydrogenase [NAD(+)], cytoplasmic (Gpd1)

Proteins
Glycerol-3-phosphate dehydrogenase [NAD(+)], cytoplasmic (Gpd1, P13707); Glycerol-3-phosphate dehydrogenase [NAD(+)], cytoplasmic (Gpd1, Q5DTS5); 1-Acyl-sn-glycerol-3-phosphate acyltransferase epsilon (Agpat5, Q9D1E8); 1-acyl-sn-glycerol-3-phosphate acyltransferase epsilon (Agpat5, Q8CGN6); Phosphatidate cytidylyltransferase 2 (Cds2, Q99L43); Phosphatidate cytidylyltransferase 2 (Cds2, Q6NSU1); CDP-diacylglycerol--glycerol-3-phosphate 3-phosphatidyltransferase, mitochondrial (Pgs1, Q8BHF7); CDP-diacylglycerol--glycerol-3-phosphate 3-phosphatidyltransferase, mitochondrial (Pgs1, Q8R4R7); Phosphatidylglycerophosphatase and protein-tyrosine phosphatase 1 (Ptpmt1, Q66GT5); Phosphatidylglycerophosphatase and protein-tyrosine phosphatase 1 (Ptpmt1, Q9D622); Glycerol-3-phosphate acyltransferase; Cardiolipin synthase

Genes in the diagram
Gpam, Crls1

Metabolites
Coenzyme A; Cytidine monophosphate; Cytidine triphosphate; Dihydroxyacetone phosphate; Glycerol 3-phosphate; Hydrogen Ion; NAD; NADH; Pentadecanoyl-CoA; PG(16:0/16:0); Phosphate; Pyrophosphate; Tridecanoyl-CoA; Water

References
PMID 3027100, PMID 3755721, PMID 3015943, PMID 1721057, PMID 16682971, PMID 16141072